Reactions with no subsystem in Wolbachia sp. (part 3 of 3)
Subsystem of Wolbachia sp. endosymbiont of Drosophila melanogaster SEED model (ModelSEED/ProjectNotebooks), a genome-scale metabolic model of Wolbachia sp.. It holds 436 reactions and 196 genes.

- L-Serine + CDP-1,2-ditetradec-7-enoylglycerol → CMP + H+ + phosphatidylserine ditetradec-7-enoyl in the cytosol. Phosphatidylserine syntase (n-C14:1) (EC 2.7.8.8), encoded by peg.936.
- 2 H+ + phosphatidylserine ditetradec-7-enoyl ⇌ CO2 + phosphatidylethanolamine ditetradec-7-enoyl in the cytosol. Phosphatidylserine decarboxylase (n-C14:1) (EC 4.1.1.65), encoded by peg.937.
- H2O + Heme + Farnesyldiphosphate ⇌ PPi + hemeO in the cytosol. Heme O synthase (EC 2.5.1.-), encoded by peg.268.
- H2O [cytosol] + ATP [cytosol] + Zn2+ [extracellular] → ADP [cytosol] + Phosphate [cytosol] + Zn2+ [cytosol] + H+ [cytosol]. Zinc-ABC transport (EC 3.A.1.15.-, 7.2.2.s), encoded by peg.837 and peg.838.
- GDP + trdrd → H2O + dGDP + trdox in the cytosol. Ribonucleotide reductase: GDP (EC 1.17.4.1), encoded by peg.174 or peg.188.
- ATP + dGDP ⇌ ADP + dGTP in the cytosol. ATP:nucleoside-diphosphate phosphatransferase (EC 2.7.4.6), encoded by peg.1060.
- 0.884 dATP + 0.6692 dGTP + 0.6684 dCTP + 0.8807 TTP ⇌ 3.1023 PPi + DNA in the cytosol. DNA synthesis, encoded by (peg.1 and peg.1015 and peg.1077 and peg.1079 and peg.308 and peg.694 and peg.696 and peg.699 and peg.856 and peg.948 and peg.953 and peg.98) or (peg.1015 and peg.1027 and peg.1077 and peg.1079 and peg.308 and peg.694 and peg.696 and peg.699 and peg.856 and peg.948 and peg.953 and peg.98).
- Mg [extracellular] → Mg [cytosol]. magnesium transport in/out via permease (no H+) (EC 1.A.35.-.-), encoded by peg.333.
- H+ [extracellular] + K+ [cytosol] ⇌ H+ [cytosol] + K+ [extracellular]. potassium transport out via proton antiport (EC 2.A.37.-.-), encoded by peg.1240.
- ATP + H2CO3 + AIR → ADP + Phosphate + H+ + 5'-Phosphoribosyl-4-carboxy-5-aminoimidazole in the cytosol. NCAIR synthetase and NCAIR mutase, encoded by peg.1024 and peg.1178.
- ADP [cytosol] + Phosphate [cytosol] + 4 H+ [extracellular] ⇌ H2O [cytosol] + ATP [cytosol] + 3 H+ [cytosol]. ATP synthase (four protons for one ATP) (EC 3.6.3.14), encoded by peg.1110 and peg.180 and peg.181 and peg.381 and peg.382 and peg.383 and peg.584 and peg.585.
- H+ [extracellular] + Glycerol-3-phosphate [extracellular] ⇌ H+ [cytosol] + Glycerol-3-phosphate [cytosol]. glycerol-3-phosphate transport in via proton symport, encoded by peg.551.
- Glycerol-3-phosphate + Tetradecenoyl-ACP → ACP + 1-tetradec-7-enoyl-sn-glycerol 3-phosphate in the cytosol. glycerol-3-phosphate acyltransferase (C14:1) (EC 2.3.1.15), encoded by peg.879 and peg.933.
- Tetradecenoyl-ACP + 1-tetradec-7-enoyl-sn-glycerol 3-phosphate → ACP + 1,2-ditetradec-7-enoyl-sn-glycerol 3-phosphate in the cytosol. 1-tetradec-7-enoyl-sn-glycerol 3-phosphate O-acyltransferase (n-C14:1) (EC 2.3.1.51), encoded by peg.1030.
- Glycerol-3-phosphate + Dodecanoyl-ACP → ACP + 1-dodecanoyl-sn-glycerol 3-phosphate in the cytosol. glycerol-3-phosphate acyltransferase (C12:0) (EC 2.3.1.15), encoded by peg.879 and peg.933.
- Dodecanoyl-ACP + 1-dodecanoyl-sn-glycerol 3-phosphate → ACP + 1,2-didodecanoyl-sn-glycerol 3-phosphate in the cytosol. 1-tetradecanoyl-sn-glycerol 3-phosphate O-acyltransferase (n-C12:0) (EC 2.3.1.51), encoded by peg.1030.
- CTP + 1,2-didodecanoyl-sn-glycerol 3-phosphate ⇌ PPi + CDP-1,2-didodecanoylglycerol in the cytosol. CDP-diacylglycerol synthetase (n-C12:0) (EC 2.7.7.41), encoded by peg.469.
- L-Serine + CDP-1,2-didodecanoylglycerol → CMP + H+ + phosphatidylserine didodecanoyl in the cytosol. Phosphatidylserine syntase (n-C12:0) (EC 2.7.8.8), encoded by peg.936.
- 2 H+ + phosphatidylserine didodecanoyl ⇌ CO2 + phosphatidylethanolamine didodecanoyl in the cytosol. Phosphatidylserine decarboxylase (n-C12:0) (EC 4.1.1.65), encoded by peg.937.
- Glycerol-3-phosphate + CDP-1,2-didodecanoylglycerol ⇌ CMP + Phosphatidylglycerophosphate didodecanoyl in the cytosol. Phosphatidylglycerol synthase (n-C12:0) (EC 2.7.8.5), encoded by peg.435.
- H2O + Phosphatidylglycerophosphate didodecanoyl → Phosphate + H+ + Phosphatidylglycerol didodecanoyl in the cytosol. phosphatidylglycerol phosphate phosphatase (n-C14:0) (EC 3.1.3.27), encoded by peg.653.
- ATP + 1,2-Diacyl-sn-glycerol didodecanoyl ⇌ ADP + 1,2-didodecanoyl-sn-glycerol 3-phosphate in the cytosol. diacylglycerol kinase (n-C12:0) (EC 2.7.1.107), encoded by peg.1044.
- Glycerol-3-phosphate + Hexadecenoyl-ACP → ACP + 1-hexadec-9-enoyl-sn-glycerol 3-phosphate in the cytosol. glycerol-3-phosphate acyltransferase (C16:1) (EC 2.3.1.15), encoded by peg.879 and peg.933.
- Hexadecenoyl-ACP + 1-hexadec-9-enoyl-sn-glycerol 3-phosphate → ACP + 1,2-dihexadec-9-enoyl-sn-glycerol 3-phosphate in the cytosol. 1-hexadec-7-enoyl-sn-glycerol 3-phosphate O-acyltransferase (n-C16:1) (EC 2.3.1.51), encoded by peg.1030.
- CTP + 1,2-dihexadec-9-enoyl-sn-glycerol 3-phosphate ⇌ PPi + CDP-1,2-dihexadec-9-enoylglycerol in the cytosol. CDP-diacylglycerol synthetase (n-C16:1) (EC 2.7.7.41), encoded by peg.469.
- Glycerol-3-phosphate + CDP-1,2-dihexadec-9-enoylglycerol ⇌ CMP + Phosphatidylglycerophosphate dihexadec-9-enoyl in the cytosol. Phosphatidylglycerol synthase (n-C16:1) (EC 2.7.8.5), encoded by peg.435.
- H2O + Phosphatidylglycerophosphate dihexadec-9-enoyl → Phosphate + H+ + Phosphatidylglycerol dihexadec-9-enoyl in the cytosol. phosphatidylglycerol phosphate phosphatase (n-C16:1) (EC 3.1.3.27), encoded by peg.653.
- L-Serine + CDP-1,2-dihexadec-9-enoylglycerol → CMP + H+ + phosphatidylserine dihexadec-9-enoyl in the cytosol. Phosphatidylserine syntase (n-C16:1) (EC 2.7.8.8), encoded by peg.936.
- 2 H+ + phosphatidylserine dihexadec-9-enoyl ⇌ CO2 + phosphatidylethanolamine dihexadec-9enoyl in the cytosol. Phosphatidylserine decarboxylase (n-C16:1) (EC 4.1.1.65), encoded by peg.937.
- ATP + 1,2-Diacyl-sn-glycerol dihexadec-9-enoyl ⇌ ADP + 1,2-dihexadec-9-enoyl-sn-glycerol 3-phosphate in the cytosol. diacylglycerol kinase (n-C16:1) (EC 2.7.1.107), encoded by peg.1044.
- Glycerol-3-phosphate + Octadecanoyl-ACP → ACP + 1-octadecanoyl-sn-glycerol 3-phosphate in the cytosol. glycerol-3-phosphate acyltransferase (C18:0) (EC 2.3.1.15), encoded by peg.879 and peg.933.
- Glycerol-3-phosphate + Myristoyl-ACP → ACP + 1-tetradecanoyl-sn-glycerol 3-phosphate in the cytosol. glycerol-3-phosphate acyltransferase (C14:0) (EC 2.3.1.15), encoded by peg.879 and peg.933.
- Glycerol-3-phosphate + Octadecenoyl-ACP → ACP + 1-octadec-11-enoyl-sn-glycerol 3-phosphate in the cytosol. glycerol-3-phosphate acyltransferase (C18:1) (EC 2.3.1.15), encoded by peg.879 and peg.933.
- Octadecenoyl-ACP + 1-octadec-11-enoyl-sn-glycerol 3-phosphate → ACP + 1,2-dioctadec-11-enoyl-sn-glycerol 3-phosphate in the cytosol. 1-octadec-7-enoyl-sn-glycerol 3-phosphate O-acyltransferase (n-C18:1) (EC 2.3.1.51), encoded by peg.1030.
- ATP + 1,2-Diacyl-sn-glycerol dioctadec-11-enoyl ⇌ ADP + 1,2-dioctadec-11-enoyl-sn-glycerol 3-phosphate in the cytosol. diacylglycerol kinase (n-C18:1) (EC 2.7.1.107), encoded by peg.1044.
- CTP + 1,2-dioctadec-11-enoyl-sn-glycerol 3-phosphate ⇌ PPi + CDP-1,2-dioctadec-11-enoylglycerol in the cytosol. CDP-diacylglycerol synthetase (n-C18:1) (EC 2.7.7.41), encoded by peg.469.
- Glycerol-3-phosphate + CDP-1,2-dioctadec-11-enoylglycerol ⇌ CMP + Phosphatidylglycerophosphate dioctadec-11-enoyl in the cytosol. Phosphatidylglycerol synthase (n-C18:1) (EC 2.7.8.5), encoded by peg.435.
- H2O + Phosphatidylglycerophosphate dioctadec-11-enoyl → Phosphate + H+ + Phosphatidylglycerol dioctadec-11-enoyl in the cytosol. phosphatidylglycerol phosphate phosphatase (n-C18:1) (EC 3.1.3.27), encoded by peg.653.
- L-Serine + CDP-1,2-dioctadec-11-enoylglycerol → CMP + H+ + phosphatidylserine dioctadec-11-enoyl in the cytosol. Phosphatidylserine syntase (n-C18:1) (EC 2.7.8.8), encoded by peg.936.
- 2 H+ + phosphatidylserine dioctadec-11-enoyl ⇌ CO2 + phosphatidylethanolamine dioctadec-11-enoyl in the cytosol. Phosphatidylserine decarboxylase (n-C18:1) (EC 4.1.1.65), encoded by peg.937.
- Glycerol-3-phosphate + Palmitoyl-ACP → ACP + 1-hexadecanoyl-sn-glycerol 3-phosphate in the cytosol. glycerol-3-phosphate acyltransferase (C16:0) (EC 2.3.1.15), encoded by peg.879 and peg.933.
- H2O + gly-pro-L → Glycine + H+ + L-Proline in the cytosol. aminopeptidase (EC 3.4.11.2), encoded by peg.149 or peg.49.
- 0.5 O2 [cytosol] + 2.5 H+ [cytosol] + Ubiquinol-8 [cytosol] → H2O [cytosol] + 2.5 H+ [extracellular] + Ubiquinone-8 [cytosol]. cytochrome oxidase bo3 (ubiquinol-8: 2.5 protons), encoded by (peg.1078 and peg.957) or peg.1098.
- H2O2 + trdrd → 2 H2O + trdox in the cytosol. hydrogen peroxide reductase (thioredoxin) (EC 1.11.1.-), encoded by peg.792.
- O2 + S-Dihydroorotate → H2O2 + Orotate in the cytosol. (S)-Dihydroorotate:oxygen oxidoreductase (EC 1.3.3.1), encoded by peg.1116.
- 0.5 O2 [cytosol] + 6 H+ [cytosol] + 2 Cytochrome c2+ [cytosol] ⇌ H2O [cytosol] + 4 H+ [extracellular] + 2 Cytochrome c3+ [cytosol]. cytochrome-c oxidase (H+/e- = 2) (EC 1.9.3.1), encoded by peg.126 and peg.266 and peg.267.
- H2O [cytosol] + ATP [cytosol] + Phosphate [extracellular] ⇌ ADP [cytosol] + 2 Phosphate [cytosol] + H+ [cytosol]. Orthophosphate-ABC transport (EC 3.6.3.27, 3.A.1.7.-, 7.3.2.1), encoded by peg.179 and peg.331 and peg.335.
- AMP + H+ + Triphosphate ⇌ ADP + PPi in the cytosol. adenylate kinase (Inorganic triphosphate) (EC 2.7.4.3), encoded by peg.590.
- H+ + hexadecanoyl-acp + Malonyl-acyl-carrierprotein- → CO2 + ACP + 3-Oxooctodecanoyl-ACP in the cytosol. 3-Oxooctodecanoyl-ACP:malonyl-[acyl-carrier-protein] C-acyltransferase (decarboxylating) (EC 2.3.1.0), encoded by peg.1071 and peg.878.
- NADPH + H+ + 3-Oxooctodecanoyl-ACP ⇌ NADP + 3-Hydroxyoctodecanoyl-ACP in the cytosol. 3-Hydroxyoctodecanoyl-ACP:NADP+ oxidoreductase (EC 1.1.1.0), encoded by peg.579.
- 3-Hydroxyoctodecanoyl-ACP ⇌ H2O + trans-Octodec-2-enoyl-ACP in the cytosol. trans-Octodec-2-enoyl-ACP hydro-lyase (EC 4.2.1.0), encoded by peg.969.
- NADH + H+ + trans-Octodec-2-enoyl-ACP → NAD + Octodecanoyl-ACP in the cytosol. trans-Octodec-2-enoyl-ACP:NAD+ oxidoreductase (A-specific) (EC 1.3.1.0), encoded by peg.76.
- ADP + trdrd → H2O + dADP + trdox in the cytosol. Ribonucleotide reductase: ADP (EC 1.17.4.1), encoded by peg.174 or peg.188.
- dATP + GMP ⇌ GDP + dADP in the cytosol. guanylate kinase (GMP:dATP) (EC 2.7.4.8), encoded by peg.393.
- ATP + dADP ⇌ ADP + dATP in the cytosol. ATP:nucleoside-diphosphate phosphatransferase (EC 2.7.4.6), encoded by peg.1060.
- H2O + dUMP → Phosphate + H+ + Deoxyuridine in the cytosol. 5'-nucleotidase (dUMP) (EC 3.1.3.5), encoded by peg.963.
- 0.7706 ATP + 0.9496 GTP + 0.5853 CTP + 0.6331 UTP ⇌ 2.9386 PPi + mRNA in the cytosol. mRNA synthesis, encoded by peg.1117 and peg.1135 and peg.1172 and peg.1192 and peg.177 and peg.22 and peg.398 and peg.587 and peg.912.
- H2O + PPi → 2 Phosphate + 2 H+ in the cytosol. Pyrophosphate phosphohydrolase (EC 3.6.1.1), encoded by peg.1139.
- NADH [cytosol] + 4.5 H+ [cytosol] + Ubiquinone-8 [cytosol] ⇌ NAD [cytosol] + 3.5 H+ [extracellular] + Ubiquinol-8 [cytosol]. NADH dehydrogenase (ubiquinone-8 & 3.5 protons) (EC 1.6.5.3), encoded by peg.1006 and peg.1007 and peg.1008 and peg.142 and peg.143 and peg.498 and peg.657 and peg.858 and peg.859 and peg.860 and peg.861 and peg.862 and peg.869 and peg.873.
- UDP-N-acetylglucosamine + Phosphoenolpyruvate ⇌ Phosphate + H+ + UDP-N-acetylglucosamine enolpyruvate in the cytosol. Phosphoenolpyruvate:UDP-N-acetyl-D-glucosamine (EC 2.5.1.7), encoded by peg.1074.
- NADPH + H+ + UDP-N-acetylglucosamine enolpyruvate → NADP + UDP-MurNAc in the cytosol. UDP-N-acetylmuramate:NADP+ oxidoreductase (EC 1.1.1.158), encoded by peg.482.
- H2O [cytosol] + ATP [cytosol] + BIOT [extracellular] → ADP [cytosol] + Phosphate [cytosol] + H+ [cytosol] + BIOT [cytosol]. Biotin ABC transporter, encoded by peg.1083.
- S-Dihydroorotate + Ubiquinone-8 → Orotate + Ubiquinol-8 in the cytosol. dihydoorotic acid dehydrogenase (quinone8) (EC 1.3.3.1), encoded by peg.1116.
- H2O + ATP → ADP + Phosphate + H+ in the cytosol. ATP phosphohydrolase (protein-secreting) (EC 3.6.1.3), spontaneous (no gene).
- H+ + 2-isopropyl-3-oxosuccinate → CO2 + 4MOP in the cytosol. 2-Oxo-4-methyl-3-carboxypentanoate decarboxylation, spontaneous (no gene).
- H2O + 5-Hydroxyisourate → CO2 + (R)-Allantoin in the cytosol. rxn04132, spontaneous (no gene).
- H2O + 5-Hydroxyisourate → CO2 + (S)(+)-Allantoin_C4H6N4O3 in the cytosol. rxn04133, spontaneous (no gene).
- H2O [cytosol] → H2O [extracellular]. H2Ot5, spontaneous (no gene).
- CO2 [extracellular] ⇌ CO2 [cytosol]. CO2 transport via diffusion, spontaneous (no gene).
- O2 [extracellular] ⇌ O2 [cytosol]. O2 transport via diffusion, spontaneous (no gene).
- H+ + 2-Amino-3-oxo-4-phosphonooxybutyrate → CO2 + 3-Amino-2-oxopropyl phosphate in the cytosol. rxn05116, spontaneous (no gene).
- L-2-Amino-6-oxopimelate → H2O + H+ + tetrahydrodipicolinate in the cytosol. rxn03012 (EC 3.5.99.-), spontaneous (no gene).
- 2 H+ + Carbamate ⇌ CO2 + NH3 in the cytosol. carbamate hydro-lyase (EC 4.2.1.104), spontaneous (no gene).
- 2 H+ + Nitrate → H2O + Nitrite in the cytosol. rxn00574, spontaneous (no gene).
- H+ + L-2-Amino-acetoacetate → CO2 + Aminoacetone in the cytosol. L-2-amino-3-oxobutanoate decarboxylation (spontaneous), spontaneous (no gene).
- H+ + 5-Hydroxy-2-oxo-4-ureido-2,5-dihydro-1H-imidazole-5-carboxylate → CO2 + (R)-Allantoin in the cytosol. rxn04457, spontaneous (no gene).
- H+ + 5-Hydroxy-2-oxo-4-ureido-2,5-dihydro-1H-imidazole-5-carboxylate → CO2 + (S)(+)-Allantoin_C4H6N4O3 in the cytosol. rxn04456 (EC 4.1.1.-), spontaneous (no gene).
- 2-Aminoadipate 6-semialdehyde → H2O + H+ + delta1-Piperideine-6-L-carboxylate in the cytosol. 2-Aminoadipate 6-semialdehyde (EC 1.4.1.18), spontaneous (no gene).
- 2-Oxo-6-aminocaproate → H2O + H+ + delta1-Piperideine-2-carboxylate in the cytosol. 6-Amino-2-oxohexanoate cyclation, spontaneous (no gene).
- Urea [extracellular] ⇌ Urea [cytosol]. Urea transport via facilitate diffusion, spontaneous (no gene).
- H2O + L-Arginine ⇌ Ornithine + Urea in the cytosol. L-Arginine amidinohydrolase (EC 3.5.3.1), encoded by GAP FILLING.
- Sulfate [extracellular] + H+ [extracellular] ⇌ Sulfate [cytosol] + H+ [cytosol]. sulfate transport in via proton symport (EC 2.A.53.-.-), encoded by UNIVERSAL.
- Cl- [extracellular] ⇌ Cl- [cytosol]. chlorideion transport out via diffusion, encoded by UNIVERSAL.
- H2O [cytosol] + ATP [cytosol] + Mg [extracellular] → ADP [cytosol] + Phosphate [cytosol] + H+ [cytosol] + Mg [cytosol]. magnesium transport via ABC system (EC 3.6.3.2, 7.2.2.m), encoded by UNIVERSAL.
- H2O [cytosol] + ATP [cytosol] + fe3 [extracellular] → ADP [cytosol] + Phosphate [cytosol] + H+ [cytosol] + fe3 [cytosol]. Fe3+-ABC transport (EC 3.6.3.30, 7.2.2.e), encoded by UNIVERSAL.
- H2O [cytosol] + ATP [cytosol] + Fe2+ [extracellular] → ADP [cytosol] + Phosphate [cytosol] + H+ [cytosol] + Fe2+ [cytosol]. iron (II) transport via ABC system, encoded by UNIVERSAL.
- Sedoheptulose7-phosphate ⇌ D-Glycero-D-manno-heptose7-phosphate in the cytosol. sedoheptulose 7-phosphate isomerase (EC 5.-.-.-), encoded by INITIAL GAP FILLING.
- ATP + D-Glycero-D-manno-heptose7-phosphate ⇌ ADP + D-Glycero-D-manno-heptose1-7-bisphosphate in the cytosol. D-glycero-D-manno-heptose 7-phosphate kinase (EC 2.7.-.-), encoded by INITIAL GAP FILLING.
- H2O + D-Glycero-D-manno-heptose1-7-bisphosphate → Phosphate + H+ + D-Glycero-D-manno-heptose1-phosphate in the cytosol. D-glycero-D-manno-heptose 1,7-bisphosphate phosphatase (EC 3.1.-.-), encoded by INITIAL GAP FILLING.
- ATP + D-Glycero-D-manno-heptose1-phosphate ⇌ PPi + ADP-D-glycero-D-manno-heptose in the cytosol. D-glycero-D-manno-hepose 1-phosphate adenyltransferase (EC 2.7.-.-), encoded by INITIAL GAP FILLING.
- ADP-D-glycero-D-manno-heptose ⇌ ADP-L-glycero-D-manno-heptose in the cytosol. ADP-D-glycero-D-manno-heptose 6-epimerase (EC 5.1.3.20), encoded by INITIAL GAP FILLING.
- kdo2-lipid a + ADP-L-glycero-D-manno-heptose ⇌ ADP + heptosyl-kdo2-lipidA in the cytosol. heptosyltransferase I (LPS core synthesis) (EC 2.4.1.-), encoded by INITIAL GAP FILLING.
- ADP-L-glycero-D-manno-heptose + heptosyl-kdo2-lipidA ⇌ ADP + heptosyl-heptosyl-kdo2-lipidA in the cytosol. heptosyltransferase II (LPS core synthesis) (EC 2.4.1.-), encoded by INITIAL GAP FILLING.
- ATP + heptosyl-heptosyl-kdo2-lipidA ⇌ ADP + phospho-heptosyl-heptosyl-kdo2-lipidA in the cytosol. LPS heptose kinase I (LPS core synthesis) (EC 2.7.-.-), encoded by INITIAL GAP FILLING.
- ADP-L-glycero-D-manno-heptose + phospho-heptosyl-heptosyl-kdo2-lipidA ⇌ ADP + heptosyl-phospho-heptosyl-heptosyl-kdo2-lipidA in the cytosol. heptosyltransferase III (LPS core synthesis) (EC 2.4.1.-), encoded by INITIAL GAP FILLING.
- ATP + heptosyl-phospho-heptosyl-heptosyl-kdo2-lipidA ⇌ ADP + phospho-heptosyl-phospho-heptosyl-heptosyl-kdo2-lipidA in the cytosol. LPS heptose kinase II (LPS core synthesis), encoded by INITIAL GAP FILLING.
- CMP-KDO + phospho-heptosyl-phospho-heptosyl-heptosyl-kdo2-lipidA ⇌ CMP + kdo-phospho-heptosyl-phospho-heptosyl-heptosyl-kdo2-lipidA in the cytosol. 3-deoxy-D-manno-octulosonic acid transferase III (LPS core biosynthesis), encoded by INITIAL GAP FILLING.
- UDP-N-acetylglucosamine + HMA → UDP-3-O-(beta-hydroxymyristoyl)-N-acetylglucosamine + ACP in the cytosol. (R)-3-Hydroxytetradecanoly-[acyl-carrier-protein]:UDP-N-acetyl- (EC 2.3.1.129), encoded by INITIAL GAP FILLING.
- H2O + UDP-3-O-(beta-hydroxymyristoyl)-N-acetylglucosamine ⇌ Acetate + UDP-3-O-(beta-hydroxymyristoyl)-D-glucosamine in the cytosol. UDP-3-O-acetylglucosamine deacetylase (EC 3.5.1.-), encoded by INITIAL GAP FILLING.
- ATP + CoA + Acetate ⇌ ADP + Phosphate + Acetyl-CoA in the cytosol. Acetate:CoA ligase (ADP-forming) (EC 6.2.1.13), encoded by GAP FILLING.
- UDP-3-O-(beta-hydroxymyristoyl)-D-glucosamine + HMA → H+ + UDP-2,3-bis(3-hydroxytetradecanoyl)glucosamine + ACP in the cytosol. UDP-3-O-(3-hydroxymyristoyl)glucosamine acyltransferase (EC 2.3.1.-), encoded by INITIAL GAP FILLING.
- H2O + UDP-2,3-bis(3-hydroxytetradecanoyl)glucosamine → UMP + Lipid X in the cytosol. UDP-2,3-bis(3-hydroxytetradecanoyl)glucosamine diphosphatase (EC 3.6.1.-), encoded by INITIAL GAP FILLING.
- UDP-2,3-bis(3-hydroxytetradecanoyl)glucosamine + Lipid X ⇌ UDP + Lipid A disaccharide in the cytosol. UDP-2,3-bis(3-hydroxytetradecanoyl)-beta-D-glucosamine:2,3-bis-(3- (EC 2.4.1.182), encoded by INITIAL GAP FILLING.
- ATP + Lipid A disaccharide ⇌ ADP + Lipid IV(A) in the cytosol. ATP:2,3,2',3'-tetrakis(3-hydroxytetradecanoyl)-D-glucosaminyl-beta- (EC 2.7.1.130), encoded by INITIAL GAP FILLING.
- CMP-KDO + Lipid IV(A) ⇌ CMP + KDO-lipid IV(A) in the cytosol. 3-deoxy-D-manno-octulosonic acid transferase (EC 2.-.-.-), encoded by INITIAL GAP FILLING.
- CMP-KDO + KDO-lipid IV(A) ⇌ CMP + kdo2-lipid iva in the cytosol. 3-deoxy-D-manno-octulosonic acid transferase (EC 2.-.-.-), encoded by INITIAL GAP FILLING.
- kdo2-lipid iva + Dodecanoyl-ACP → Lauroyl-KDO2-lipid IV(A) + ACP in the cytosol. Endotoxin Synthesis (lauroyl transferase) (EC 2.3.1.-), encoded by INITIAL GAP FILLING.
- Lauroyl-KDO2-lipid IV(A) + Myristoyl-ACP → kdo2-lipid a + ACP in the cytosol. Endotoxin Synthesis (myristoyl transferase) (EC 2.3.1.-), encoded by INITIAL GAP FILLING.
- NADP + dTDP-rhamnose ⇌ NADPH + H+ + dTDP-4-oxo-L-rhamnose in the cytosol. dTDP-6-deoxy-L-mannose:NADP+ 4-oxidoreductase (EC 1.1.1.133), encoded by INITIAL GAP FILLING.
- dTDP-4-oxo-6-deoxy-D-glucose ⇌ dTDP-4-oxo-L-rhamnose in the cytosol. dTDP-4-dehydro-6-deoxy-D-glucose 3,5-epimerase (EC 5.1.3.13), encoded by INITIAL GAP FILLING.
- UTP + Glucose-1-phosphate ⇌ PPi + UDP-glucose in the cytosol. UTP:alpha-D-glucose-1-phosphate uridylyltransferase (EC 2.7.7.9), encoded by GAP FILLING.
- H+ + meso-2,6-Diaminopimelate → CO2 + L-Lysine in the cytosol. meso-2,6-Diaminoheptanedioate carboxy-lyase (EC 4.1.1.20), encoded by GAP FILLING.
- ATP + CMP ⇌ ADP + CDP in the cytosol. ATP:CMP phosphotransferase (EC 2.7.4.14), encoded by GAP FILLING.
- CDP + trdrd → H2O + dCDP + trdox in the cytosol. 2'-Deoxycytidine diphosphate:oxidized-thioredoxin 2'-oxidoreductase (EC 1.17.4.1), encoded by peg.174 or peg.188.
- Glucose-1-phosphate ⇌ D-glucose-6-phosphate in the cytosol. alpha-D-Glucose 1-phosphate 1,6-phosphomutase (EC 5.4.2.2), encoded by GAP FILLING.
- D-glucose-6-phosphate ⇌ D-fructose-6-phosphate in the cytosol. D-Glucose-6-phosphate ketol-isomerase (EC 5.3.1.9), encoded by GAP FILLING.
- NADP + 5-Methyltetrahydrofolate ⇌ NADPH + H+ + 5-10-Methylenetetrahydrofolate in the cytosol. 5-methyltetrahydrofolate:NADP+ oxidoreductase (EC 1.5.1.20), encoded by GAP FILLING.
- 5-10-Methylenetetrahydrofolate + dUMP → dTMP + Dihydrofolate in the cytosol. 5,10-Methylenetetrahydrofolate:dUMP C-methyltransferase (EC 2.1.1.45), encoded by GAP FILLING.
- D-Arabinose5-phosphate ⇌ D-Ribulose5-phosphate in the cytosol. D-Arabinose-5-phosphate ketol-isomerase (EC 5.3.1.13), encoded by GAP FILLING.
- ATP + L-Homoserine ⇌ ADP + O-Phospho-L-homoserine in the cytosol. ATP:L-homoserine O-phosphotransferase (EC 2.7.1.39), encoded by GAP FILLING.
- H2O + O-Phospho-L-homoserine → Phosphate + H+ + L-Threonine in the cytosol. O-Phospho-L-homoserine phospho-lyase (adding water) (EC 4.2.3.1), encoded by GAP FILLING.
- NADP + L-Homoserine ⇌ NADPH + H+ + L-Aspartate4-semialdehyde in the cytosol. L-Homoserine:NADP+ oxidoreductase (EC 1.1.1.3), encoded by GAP FILLING.
- Succinyl-CoA + L-Homoserine → CoA + O-Succinyl-L-homoserine in the cytosol. Succinyl-CoA:L-homoserine O-succinyltransferase (EC 2.3.1.46), encoded by GAP FILLING.
- Isopentenyldiphosphate + Farnesyldiphosphate → PPi + Geranylgeranyl diphosphate in the cytosol. trans,trans-Farnesyl-diphosphate:isopentenyl-diphosphate (EC 2.5.1.29), encoded by GAP FILLING.
- Isopentenyldiphosphate + Geranylgeranyl diphosphate → PPi + pendp in the cytosol. GGTT (EC 2.5.1.81), encoded by GAP FILLING.
- Isopentenyldiphosphate + pendp → PPi + all-trans-Hexaprenyl diphosphate in the cytosol. PPTT (EC 2.5.1.33), encoded by GAP FILLING.
- Isopentenyldiphosphate + all-trans-Hexaprenyl diphosphate → PPi + all-trans-Heptaprenyl diphosphate in the cytosol. trans-hexaprenyltranstransferase (EC 2.5.1.30), encoded by GAP FILLING.
- Isopentenyldiphosphate + all-trans-Heptaprenyl diphosphate → PPi + Farnesylfarnesylgeraniol in the cytosol. rxn12008 (EC 2.5.1.-), encoded by INITIAL GAP FILLING.
- Glucose-1-phosphate + TTP ⇌ PPi + dTDPglucose in the cytosol. dTTP:alpha-D-glucose-1-phosphate thymidylyltransferase (EC 2.7.7.24), encoded by GAP FILLING.
- dTDPglucose → H2O + dTDP-4-oxo-6-deoxy-D-glucose in the cytosol. dTDPglucose 4,6-hydro-lyase (EC 4.2.1.46), encoded by INITIAL GAP FILLING.
- 3 O2 + 2 ProtoporphyrinogenIX ⇌ 6 H2O + 2 Protoporphyrin in the cytosol. Protoporphyrinogen-IX:oxygen oxidoreductase (EC 1.3.3.4), encoded by GAP FILLING.
- H2O + Phosphoenolpyruvate + D-Arabinose5-phosphate → Phosphate + H+ + 3-Deoxy-D-manno-octulosonate8-phosphate in the cytosol. 2-Dehydro-3-deoxy-D-octonate-8-phosphate (EC 2.5.1.55), encoded by GAP FILLING.
- H2O + 3-Deoxy-D-manno-octulosonate8-phosphate → Phosphate + H+ + KDO in the cytosol. 3-Deoxy-D-manno-octulosonate-8-phosphate 8-phosphohydrolase (EC 3.1.3.45), encoded by GAP FILLING.
- CTP + KDO → PPi + CMP-KDO in the cytosol. CTP:3-deoxy-D-manno-octulosonate cytidylyltransferase (EC 2.7.7.38), encoded by INITIAL GAP FILLING.
- ATP + Formate + GAR → ADP + Phosphate + H+ + N-Formyl-GAR in the cytosol. glycinamide ribonucleotide transformylase (EC 2.1.2.-), encoded by GAP FILLING.
- H2O + 5-Amino-6--5-phosphoribitylaminouracil → Phosphate + H+ + 4--1-D-Ribitylamino-5-aminouracil in the cytosol. pyrimidine phosphatase (EC 3.1.3.-), encoded by GAP FILLING.
- H2O [cytosol] + ATP [cytosol] + Mn2+ [extracellular] → ADP [cytosol] + Phosphate [cytosol] + Mn2+ [cytosol] + H+ [cytosol]. Manganese-ABC transport (EC 3.6.3.35, 3.A.1.15.-, 7.2.2.c), encoded by GAP FILLING.
- H2O [cytosol] + ATP [cytosol] + L-Histidine [extracellular] → ADP [cytosol] + Phosphate [cytosol] + H+ [cytosol] + L-Histidine [cytosol]. L-Histidine-ABC transport (EC 3.6.3.21), encoded by GAP FILLING.
- H2O [cytosol] + ATP [cytosol] + Co2+ [extracellular] → ADP [cytosol] + Phosphate [cytosol] + H+ [cytosol] + Co2+ [cytosol]. Cobalt-ABC transport, encoded by GAP FILLING.
- H2O [cytosol] + ATP [cytosol] + L-Isoleucine [extracellular] → ADP [cytosol] + Phosphate [cytosol] + H+ [cytosol] + L-Isoleucine [cytosol]. L-Isoleucine-ABC transport (EC 3.6.3.22), encoded by GAP FILLING.
- H+ [extracellular] + Folate [extracellular] ⇌ H+ [cytosol] + Folate [cytosol]. FOLt, encoded by GAP FILLING.
- H2O [cytosol] + ATP [cytosol] + Cys-Gly [extracellular] → ADP [cytosol] + Phosphate [cytosol] + H+ [cytosol] + Cys-Gly [cytosol]. Dipeptide transport via ABC system (cgly) (EC 3.6.3.23, 3.A.1.5.-), encoded by GAP FILLING.
- L-Tryptophan [extracellular] + H+ [extracellular] ⇌ L-Tryptophan [cytosol] + H+ [cytosol]. L-tryptophan transport in via proton symport (EC 2.A.3.1.-), encoded by GAP FILLING.
- H+ [extracellular] + L-Valine [extracellular] ⇌ H+ [cytosol] + L-Valine [cytosol]. L-valine transport in via proton symport, encoded by GAP FILLING.
- PAN [extracellular] + Na+ [extracellular] ⇌ PAN [cytosol] + Na+ [cytosol]. Pantothenate sodium symporter, encoded by GAP FILLING.
- ATP + PAN ⇌ ADP + 4-phosphopantothenate in the cytosol. ATP:pantothenate 4'-phosphotransferase (EC 2.7.1.33), encoded by GAP FILLING.
- Nicotinamide ribonucleotide [extracellular] ⇌ Nicotinamide ribonucleotide [cytosol]. NMN permease, encoded by GAP FILLING.
- ATP + Nicotinamide ribonucleotide ⇌ NAD + PPi in the cytosol. ATP:nicotinamide-nucleotide adenylyltransferase (EC 2.7.7.1), encoded by GAP FILLING.
- H2O [cytosol] + ATP [cytosol] + Ca2+ [extracellular] → ADP [cytosol] + Phosphate [cytosol] + Ca2+ [cytosol] + H+ [cytosol]. calcium transport via ABC system (EC 3.6.3.-), encoded by GAP FILLING.
- H2O [cytosol] + ATP [cytosol] + Cu2+ [extracellular] → ADP [cytosol] + Phosphate [cytosol] + Cu2+ [cytosol] + H+ [cytosol]. Copper transport via ABC system, encoded by GAP FILLING.
- H+ [extracellular] + 4-Hydroxybenzoate [extracellular] ⇌ H+ [cytosol] + 4-Hydroxybenzoate [cytosol]. 4-Hydroxybenzoate transport via proton symport, encoded by GAP FILLING.